Phenylalanine metabolism in Clostridioides difficile BI1
Subsystem of 699034.5 (emmamglass/PATHGENN), a genome-scale metabolic model of Clostridioides difficile BI1. It holds 13 reactions and 37 genes.
The model file names no subsystems; reactions are grouped by the subsystem or pathway that their identifiers have in BiGG, VMH, KEGG or MetaCyc, so a group may be only a fragment of its pathway.
Identifiers like nth:Nther_1022 are KEGG genes, often of other species, which seem to stand in for this genome's matching genes.

1. Phenylpropanoate:NAD+ delta2-oxidoreductase, EC 1.3.1.31
   NADH + (E)-Cinnamate + H+ ⇌ Phenylpropanoate + NAD  (cytosol)
   Genes: nth:Nther_1022 or tep:TepRe1_1798 or twi:Thewi_0323

2. 3-phenylpropanoate,NADH:oxygen oxidoreductase (2,3-hydroxylating), EC 1.14.12.19
   NADH + O2 + H+ + Phenylpropanoate → cis-3-(3-carboxyethyl)-3,5-cyclohexadiene-1,2-diol + NAD  (cytosol)
   Genes: mten:GWK48_09685

3. 2-phenylacetamide amidohydrolase, EC 3.5.1.4
   2-Phenylacetamide + H2O + H+ ⇌ PACT + NH3  (cytosol)
   Genes: vei:Veis_0353 or lagg:B0E33_10030 or fbt:D770_25305

4. Phenylacetate-Coa Ligase, EC 6.2.1.30
   ATP + CoA + PACT → Phenylacetyl-CoA + PPi + AMP + 2 H+  (cytosol)
   Genes: dalk:DSCA_28400 or dwd:DSCW_47150 or dba:Dbac_1405

5. Phenylalanine Transaminase, EC 2.6.1.1, 2.6.1.5, 2.6.1.57
   Phenylpyruvate + L-Glutamate ⇌ L-Phenylalanine + 2-Oxoglutarate  (cytosol)
   Genes: pdc:CDIF630_03092 or cdf:CD630_01070 or cdf:CD630_15490 or cdc:CD196_2223 or mdv:C5Q96_00430 or cdc:CD196_2064 or tep:TepRe1_2041 or cdf:CD630_13390

6. N-Benzoylglycine amidohydrolase, EC 3.5.1.32
   Hippurate + H2O ⇌ Glycine + Benzoate  (cytosol)
   Genes: roy:G3A56_12125 or bapi:BBC0122_000750 or haa:A5892_06050 or rjg:CCGE525_33350 or bage:BADSM9389_38660 or cpau:EHF44_05290 or ear:CCG31310 or ngl:RG1141_CH37520 or cjj:CJJ81176_1004 or neo:CYG48_17335 or sht:KO02_09355 or ngg:RG540_CH38170

7. trans-Cinnamate,NADH:oxygen oxidoreductase (2,3-hydroxylating), EC 1.14.12.19
   NADH + O2 + H+ + (E)-Cinnamate → cis-3-(3-Carboxyethenyl)-3,5-cyclohexadiene-1,2-diol + NAD  (cytosol)
   Genes: mten:GWK48_09685

8. Acetaldehyde Dehydrogenase (Acetylating), EC 1.2.1.10
   NAD + CoA + Acetaldehyde ⇌ NADH + Acetyl-CoA + H+  (cytosol)
   Genes: cdc:CD196_1792 or cdc:CD196_2753 or cdc:CD196_0353

9. 3-oxo-5,6-dehydrosuberyl-CoA thiolase, EC 2.3.1.16
   (5Z)-7-carboxy-3-oxohept-5-enoyl-CoA + CoA ⇌ 5-Carboxy-2-pentenoyl-CoA + Acetyl-CoA  (cytosol)
   Genes: nfa:NFA_41970

10. 2-(1,2-Epoxy-1,2-Dihydrophenyl)Acetyl-Coa Isomerase, EC 5.3.3.18
   2-Oxepin-2(3H)-ylideneacetyl-CoA → 2-(1,2-Epoxy-1,2-dihydrophenyl)acetyl-CoA  (cytosol)
   Genes: nfa:NFA_41970

11. Caffeoyl-CoA O-methyltransferase, EC 2.1.1.104
   Caffeoyl-CoA + S-Adenosyl-L-methionine ⇌ Feruloyl-CoA + S-Adenosyl-homocysteine + H+  (cytosol)
   Genes: bce:BC4378

12. 3-Hydroxyadipyl-Coa Dehydrogenase, EC 1.1.1.157, 1.1.1.35
   (3S)-3-Hydroxyadipyl-CoA + NAD ⇌ 3-Oxoadipyl-CoA + NADH + H+  (cytosol)
   Genes: cdf:CD630_10580

13. Phenylpyruvate Dioxygenase, EC 1.13.11.27
   O2 + Phenylpyruvate → 2-Hydroxyphenylacetate + CO2  (cytosol)
   Genes: eta:ETA_15010